One subsystem of bin_141 (David-Lee86/min-com-choc), a genome-scale metabolic model of an organism or community that the file does not name: 6 reactions and 2 genes.

reaction | equation | compartment | EC | gene rule | PMID
RXN-22250 | a palmitoyl-[acp] + α-Kdo-(2->4)-α-Kdo-(2->6)-lipid IVA (P. gingivalis) => P. gingivalis Kdo2-lipid A (penta-acylated, bis-phosphorylated) + a soluble [acyl-carrier protein] | cytosol | - | (bin_141_contig5_677912_678340_+) or (bin_141_contig5_678403_678846_+) | -
RXN-22253 | P. gingivalis Kdo2-lipid A (penta-acylated, bis-phosphorylated) + H2O => P. gingivalis Kdo2-lipid A (penta-acylated, 4'-dephosphorylated) + phosphate | cytosol | - | - | -
RXN-22251 | P. gingivalis Kdo2-lipid A (penta-acylated, 4'-dephosphorylated) + H2O => P. gingivalis Kdo2-lipid A (3-deacylated, 4'-dephosphorylated) + (3R)-3-hydroxyhexadecanoate + H+ | cytosol | - | - | -
RXN-22252 | P. gingivalis Kdo2-lipid A (penta-acylated, 4'-dephosphorylated) + H2O => P. gingivalis Kdo2-lipid A (3'-deacylated, 4'-dephosphorylated) + (3R)-3-hydroxy-13-methyltetradecanoate + H+ | cytosol | - | - | -
RXN-22262 | P. gingivalis Kdo2-lipid A (3'-deacylated, 4'-dephosphorylated) + H2O => P. gingivalis Kdo2-lipid A (3'-deacylated, non-phosphorylated) + phosphate | cytosol | - | - | -
RXN-22273 | P. gingivalis Kdo2-lipid A (penta-acylated, 4'-dephosphorylated) + H2O => P. gingivalis Kdo2-lipid A (penta-acylated, non-phosphorylated) + phosphate | cytosol | - | - | -

Subsystem: (Kdo)2-lipid A biosynthesis (P. gingivalis)